Flavonoid, isoflavonoid, and polyphenol metabolism in Escherichia coli O08
Subsystem of AGORA2 Escherichia coli O08, a genome-scale metabolic model of Escherichia coli O08, version 2.01. It holds 23 reactions and 21 genes.

1. S-Adenosyl-L-methionine:zymosterol C-methyltransferase
   S-Adenosyl-L-methionine + zymosterol <=> S-Adenosyl-L-homocysteine + Fecosterol + H+  (cytosol)
   Genes: WP_000816232.1 or C202_RS10435

2. S-Adenosyl-L-methionine: Cycloartenol Methyltransferase
   S-Adenosyl-L-methionine + Cycloartenol <=> 24-Methylenecycloartanol + S-Adenosyl-L-homocysteine + H+  (cytosol)
   Genes: C202_RS10435 or WP_000816232.1

3. S-Adenosyl-L-methionine:cytochrome-c-L-lysine N6-methyltransferase
   Protein N6,N6-dimethyl-L-lysine + S-Adenosyl-L-methionine <=> Protein N6,N6,N6-trimethyl-L-lysine + S-Adenosyl-L-homocysteine  (cytosol)
   Genes: C202_RS13340

4. S-Adenosyl-L-methionine:calmodulin-L-lysine N6-methyltransferase
   S-Adenosyl-L-methionine + Calmodulin L-lysine <=> S-Adenosyl-L-homocysteine + Calmodulin N6-methyl-L-lysine + H+  (cytosol)
   Genes: C202_RS13340

5. S-adenosyl-L-methionine:16-methoxy-2,3-dihydro-3-hydroxytabersonine N-methyltransferase
   16-Methoxy-2,3-dihydro-3-hydroxytabersonine + S-Adenosyl-L-methionine <=> S-Adenosyl-L-homocysteine + Deacetoxyvindoline + H+  (cytosol)
   Genes: C202_RS23325 or WP_000805455.1

6. S-Adenosyl-L-methionine:5,7,4-trihydroxyflavone 4-O-methyltransferase
   S-Adenosyl-L-methionine + Apigenin <=> Acacetin + S-Adenosyl-L-homocysteine + H+  (cytosol)
   Genes: WP_000098911.1 or C202_RS16215

7. hydroxycinnamoyl-CoA:anthocyanidin 3,5-diglucoside 5-O-glucoside-6-O-hydroxycinnamoyltransferase
   Caffeoyl-CoA + Pelargonidin 3,5-di-beta-D-glucoside <=> CoA + H+ + Pelargonidin 3-glucoside 5-caffeoylglucoside  (cytosol)
   Genes: C202_RS05975

8. hydroxycinnamoyl-CoA:anthocyanidin 3,5-diglucoside 5-O-glucoside-6-O-hydroxycinnamoyltransferase
   Caffeoyl-CoA + Delphinidin 3,5-diglucoside <=> CoA + Delphinidin 3-glucoside 5-caffoyl-glucoside + H+  (cytosol)
   Genes: C202_RS05975

9. hydroxycinnamoyl-CoA:anthocyanidin 3,5-diglucoside 5-O-glucoside-6-O-hydroxycinnamoyltransferase
   4-coumaroyl-CoA(4-) + Pelargonidin 3,5-di-beta-D-glucoside <=> Pelargonidin 3-O-beta-D-glucoside 5-O-(6-coumaroyl-beta-D-glucoside) + CoA  (cytosol)
   Genes: C202_RS05975

10. hydroxycinnamoyl-CoA:anthocyanidin 3,5-diglucoside 5-O-glucoside-6-O-hydroxycinnamoyltransferase
   4-coumaroyl-CoA(4-) + Delphinidin 3,5-diglucoside <=> Delphinidin 3-O-beta-D-glucoside 5-O-(6-coumaroyl-beta-D-glucoside) + CoA  (cytosol)
   Genes: C202_RS05975

11. hydroxycinnamoyl-CoA:anthocyanidin 3,5-diglucoside 5-O-glucoside-6-O-hydroxycinnamoyltransferase
   Caffeoyl-CoA + Cyanin <=> Cyanidin 3-glucoside 5-caffeoylglucoside + CoA + H+  (cytosol)
   Genes: C202_RS05975

12. hydroxycinnamoyl-CoA:anthocyanidin 3,5-diglucoside 5-O-glucoside-6-O-hydroxycinnamoyltransferase
   4-coumaroyl-CoA(4-) + Cyanin <=> Cyanidin 3-O-beta-D-glucoside 5-O-(6-coumaroyl-beta-D-glucoside) + CoA  (cytosol)
   Genes: C202_RS05975

13. Kievitone-hydrate hydro-lyase
   Kievitone hydrate <=> H2O + Kievitone  (cytosol)
   Genes: C202_RS17995

14. 4-Methylumbelliferyl-acetate acylhydrolase
   4-Methylumbelliferyl acetate + H2O <=> Acetate + H+ + Hymecromone  (cytosol)
   Genes: WP_000801838.1 or C202_RS21760

15. Malonyl-CoA:anthranilate N-malonyltransferase
   anthranilate + Malonyl-CoA <=> CoA + N-Malonylanthranilate  (cytosol)
   Genes: WP_001186650.1 or C202_RS23170

16. (R)-mandelate:NAD+ 2-oxidoreductase
   NAD+ + (R)-Mandelate <=> Benzoylformate + H+ + NADH  (cytosol)
   Genes: C202_RS07540 or WP_001289165.1 or WP_000799956.1

17. quercetin:oxygen 2,3-oxidoreductase (decyclizing)
   O2 + Quercetin <=> 2-Protocatechoylphloroglucinolcarboxylate + carbon monoxide  (cytosol)
   Genes: WP_000639811.1

18. (R)-(+)-Citronellal:NAD+ Oxidoreductase
   H2O + NAD+ + (R)-(+)-Citronellal <=> Citronellate + 2 H+ + NADH  (cytosol)
   Genes: WP_001289165.1 or WP_000799956.1 or C202_RS07540

19. (S)-(-)-Citronellal:NAD+ Oxidoreductase
   H2O + NAD+ + (S)-3,7-Dimethyloct-6-enal <=> Citronellate + 2 H+ + NADH  (cytosol)
   Genes: C202_RS07540 or WP_001289165.1 or WP_000799956.1

20. thiomorpholine-3-carboxylate:NADP+ 5,6-oxidoreductase
   NADP+ + Thiomorpholine 3-carboxylate <=> 3,4-Dehydrothiomorpholine-3-carboxylate + H+ + NADPH  (cytosol)
   Genes: WP_001028095.1 or C202_RS19630

21. thiomorpholine-3-carboxylate:NAD+ 5,6-oxidoreductase
   NAD+ + Thiomorpholine 3-carboxylate <=> 3,4-Dehydrothiomorpholine-3-carboxylate + H+ + NADH  (cytosol)
   Genes: WP_001028095.1 or C202_RS19630

22. violaxanthin-neoxanthin isomerase (epoxide-opening)
   Violaxanthin <=> Neoxanthin  (cytosol)
   Genes: C202_RS20545 or C202_RS02565

23. violaxanthin-neoxanthin isomerase (epoxide-opening)
   9-cis-Neoxanthin <=> 9-cis-Violaxanthin  (cytosol)
   Genes: C202_RS02565 or C202_RS20545